Cardiolipin Biosynthesis CL(20:4(5Z,8Z,11Z,14Z)/22:5(4Z,7Z,10Z,13Z,16Z)/22:6(4Z,7Z,10Z,13Z,16Z,19Z)/18:2(9Z,12Z)) (SMP0340614)

Organism: Mus musculus
Category: Metabolite Pathway / Metabolic

Description
Cardiolipin (CL) is an important component of the inner mitochondrial membrane where it constitutes about 20% of the total lipid composition. It is essential for the optimal function of numerous enzymes that are involved in mitochondrial energy metabolism (Wikipedia). Cardiolipin biosynthesis occurs mainly in the mitochondria, but there also exists an alternative synthesis route for CDP-diacylglycerol that takes place in the endoplasmic reticulum. This second route may supplement this pathway. All membrane-localized enzymes are coloured dark green in the image. First, dihydroxyacetone phosphate (or glycerone phosphate) from glycolysis is used by the cytosolic enzyme glycerol-3-phosphate dehydrogenase [NAD(+)] to synthesize sn-glycerol 3-phosphate. Second, the mitochondrial outer membrane enzyme glycerol-3-phosphate acyltransferase esterifies an acyl-group to the sn-1 position of sn-glycerol 3-phosphate to form 1-acyl-sn-glycerol 3-phosphate (lysophosphatidic acid or LPA). Third, the enzyme 1-acyl-sn-glycerol-3-phosphate acyltransferase converts LPA into phosphatidic acid (PA or 1,2-diacyl-sn-glycerol 3-phosphate) by esterifying an acyl-group to the sn-2 position of the glycerol backbone. PA is then transferred to the inner mitochondrial membrane to continue cardiolipin synthesis. Fourth, magnesium-dependent phosphatidate cytidylyltransferase catalyzes the conversion of PA into CDP-diacylglycerol. Fifth, CDP-diacylglycerol--glycerol-3-phosphate 3-phosphatidyltransferase synthesizes phosphatidylglycerophosphate (PGP). Sixth, phosphatidylglycerophosphatase and protein-tyrosine phosphatase dephosphorylates PGP to form phosphatidylglycerol (PG). Last, cardiolipin synthase catalyzes the synthesis of cardiolipin by transferring a phosphatidyl group from a second CDP-diacylglycerol to PG. It requires a divalent metal cation cofactor.

Reactions among these elements
1. Dihydroxyacetone phosphate + NADH => Glycerol 3-phosphate + NAD; catalyst: Glycerol-3-phosphate dehydrogenase [NAD(+)], cytoplasmic (Gpd1)
2. Arachidonyl-CoA + Glycerol 3-phosphate => Coenzyme A + LysoPA(20:4(5Z,8Z,11Z,14Z)/0:0); catalyst: Glycerol-3-phosphate acyltransferase (Gpam)
3. LysoPA(20:4(5Z,8Z,11Z,14Z)/0:0) + Osbondoyl-CoA => PA(20:4(5Z,8Z,11Z,14Z)/22:5(4Z,7Z,10Z,13Z,16Z)) + Coenzyme A; catalyst: 1-Acyl-sn-glycerol-3-phosphate acyltransferase epsilon (Agpat5)
4. Cytidine triphosphate + PA(20:4(5Z,8Z,11Z,14Z)/22:5(4Z,7Z,10Z,13Z,16Z)) => Pyrophosphate + CDP-DG(20:4(5Z,8Z,11Z,14Z)/22:5(4Z,7Z,10Z,13Z,16Z)); catalyst: Phosphatidate cytidylyltransferase 2 (Cds2)
5. CDP-DG(20:4(5Z,8Z,11Z,14Z)/22:5(4Z,7Z,10Z,13Z,16Z)) + Glycerol 3-phosphate => PGP(20:4(5Z,8Z,11Z,14Z)/22:5(4Z,7Z,10Z,13Z,16Z)) + Cytidine monophosphate; catalyst: CDP-diacylglycerol--glycerol-3-phosphate 3-phosphatidyltransferase, mitochondrial (Pgs1)

Proteins
Glycerol-3-phosphate dehydrogenase [NAD(+)], cytoplasmic (Gpd1, P13707); Glycerol-3-phosphate dehydrogenase [NAD(+)], cytoplasmic (Gpd1, Q5DTS5); 1-Acyl-sn-glycerol-3-phosphate acyltransferase epsilon (Agpat5, Q9D1E8); 1-acyl-sn-glycerol-3-phosphate acyltransferase epsilon (Agpat5, Q8CGN6); Phosphatidate cytidylyltransferase 2 (Cds2, Q99L43); Phosphatidate cytidylyltransferase 2 (Cds2, Q6NSU1); CDP-diacylglycerol--glycerol-3-phosphate 3-phosphatidyltransferase, mitochondrial (Pgs1, Q8BHF7); CDP-diacylglycerol--glycerol-3-phosphate 3-phosphatidyltransferase, mitochondrial (Pgs1, Q8R4R7); Phosphatidylglycerophosphatase and protein-tyrosine phosphatase 1 (Ptpmt1, Q66GT5); Phosphatidylglycerophosphatase and protein-tyrosine phosphatase 1 (Ptpmt1, Q9D622); Glycerol-3-phosphate acyltransferase; Cardiolipin synthase

Genes in the diagram
Gpam, Crls1

Metabolites
Arachidonyl-CoA; CDP-DG(20:4(5Z,8Z,11Z,14Z)/22:5(4Z,7Z,10Z,13Z,16Z)); CDP-DG(22:6(4Z,7Z,10Z,13Z,16Z,19Z)/18:2(9Z,12Z)); Coenzyme A; Cytidine monophosphate; Cytidine triphosphate; Dihydroxyacetone phosphate; Glycerol 3-phosphate; Hydrogen Ion; LysoPA(20:4(5Z,8Z,11Z,14Z)/0:0); NAD; NADH; Osbondoyl-CoA; PA(20:4(5Z,8Z,11Z,14Z)/22:5(4Z,7Z,10Z,13Z,16Z)); PG(16:0/16:0); PGP(20:4(5Z,8Z,11Z,14Z)/22:5(4Z,7Z,10Z,13Z,16Z)); Phosphate; Pyrophosphate; Water

References
PMID 3027100, PMID 3755721, PMID 3015943, PMID 1721057, PMID 16682971, PMID 16141072